# Metabolic pathways - Streptomyces alboniger (part 2 of 9)
KEGG pathway salw01100
Organism: Streptomyces alboniger (Prokaryotes > Bacteria > Actinomycetota > Streptomyces)
Projected from a reference pathway through KEGG orthologs, so not all of it need apply to this organism.

Cobalamin biosynthesis, cobyrinate a,c-diamide => cobalamin (module M00122, complete in this genome):
  Alternative to steps 3-4: Adenosyl cobyrinate hexaamide <=> Adenosyl cobinamide phosphate. Adenosyl cobyrinate hexaamide + D-1-Aminopropan-2-ol O-phosphate + ATP <=> Adenosyl cobinamide phosphate + ADP + Orthophosphate (R06529, EC 6.3.1.10). Catalysed by adenosylcobinamide-phosphate synthase: CP975_07805.
Step 5: Adenosyl cobinamide phosphate <=> Adenosine-GDP-cobinamide. Adenosyl cobinamide phosphate + GTP <=> Adenosine-GDP-cobinamide + Diphosphate (R05222, EC 2.7.7.62). Catalysed by adenosylcobinamide kinase / adenosylcobinamide-phosphate guanylyltransferase: CP975_09555.
Step 6: New starting compound: Dimethylbenzimidazole <=> N1-(5-Phospho-alpha-D-ribosyl)-5,6-dimethylbenzimidazole. Nicotinate D-ribonucleotide + Dimethylbenzimidazole <=> Nicotinate + N1-(5-Phospho-alpha-D-ribosyl)-5,6-dimethylbenzimidazole + H+ (R04148, EC 2.4.2.21). Catalysed by nicotinate-nucleotide--dimethylbenzimidazole phosphoribosyltransferase: cobT (CP975_05900), cobT (CP975_09565).
Step 7: N1-(5-Phospho-alpha-D-ribosyl)-5,6-dimethylbenzimidazole <=> alpha-Ribazole. N1-(5-Phospho-alpha-D-ribosyl)-5,6-dimethylbenzimidazole + H2O <=> alpha-Ribazole + Orthophosphate (R04594, EC 3.1.3.73). Catalysed by ribonuclease H / adenosylcobalamin/alpha-ribazole phosphatase: CP975_10295.
Step 8: Adenosine-GDP-cobinamide + alpha-Ribazole <=> Cobamide coenzyme. Cobamide coenzyme + GMP <=> Adenosine-GDP-cobinamide + alpha-Ribazole (R05223, EC 2.7.8.26). Catalysed by adenosylcobinamide-GDP ribazoletransferase: CP975_09585.

Puromycin biosynthesis, ATP => puromycin (module M00889, complete in this genome):
Step 1: ATP <=> 3'-Keto-3'-deoxy-ATP. ATP + NAD+ <=> 3'-Keto-3'-deoxy-ATP + NADH + H+ (R05668, EC 1.-.-.-). Catalysed by puromycin biosynthesis protein Pur10: CP975_29280.
Step 2: 3'-Keto-3'-deoxy-ATP <=> 3'-Keto-3'-deoxy-AMP. 3'-Keto-3'-deoxy-ATP <=> 3'-Keto-3'-deoxy-AMP + Diphosphate (R05669, EC 3.-.-.-). Catalysed by puromycin biosynthesis protein Pur7: CP975_29275.
Step 3: 3'-Keto-3'-deoxy-AMP <=> 3'-Amino-3'-deoxy-AMP (R05670, EC 2.-.-.-). Catalysed by puromycin biosynthesis protein Pur4: CP975_29290.
Step 4: 3'-Amino-3'-deoxy-AMP + L-Tyrosine <=> N6,N6,O-Tridemethylpuromycin-5'-phosphate (R05671). Catalysed by puromycin biosynthesis protein Pur6: CP975_29285.
Step 5: N6,N6,O-Tridemethylpuromycin-5'-phosphate <=> N-Acetyl-N6,N6,O-tridemethylpuromycin-5'-phosphate. N6,N6,O-Tridemethylpuromycin-5'-phosphate + Acetyl-CoA <=> N-Acetyl-N6,N6,O-tridemethylpuromycin-5'-phosphate + CoA (R05672, EC 2.3.-.-). Catalysed by puromycin N-acetyltransferase: CP975_29305.
Step 6: N-Acetyl-N6,N6,O-tridemethylpuromycin-5'-phosphate <=> N-Acetyl-N6,O-didemethylpuromycin-5'-phosphate. N-Acetyl-N6,N6,O-tridemethylpuromycin-5'-phosphate + S-Adenosyl-L-methionine <=> N-Acetyl-N6,O-didemethylpuromycin-5'-phosphate + S-Adenosyl-L-homocysteine (R05673, EC 2.-.-.-). Catalysed by N-methyl-transferase: CP975_29295.
Step 7: N-Acetyl-N6,O-didemethylpuromycin-5'-phosphate <=> N-Acetyl-O-demethylpuromycin-5'-phosphate. N-Acetyl-N6,O-didemethylpuromycin-5'-phosphate + S-Adenosyl-L-methionine <=> N-Acetyl-O-demethylpuromycin-5'-phosphate + S-Adenosyl-L-homocysteine (R05674, EC 2.-.-.-). Catalysed by N-methyl-transferase: CP975_29295.
Step 8: N-Acetyl-O-demethylpuromycin-5'-phosphate <=> N-Acetyl-O-demethylpuromycin (R05675). Catalysed by puromycin biosynthesis protein Pur3: hisN (CP975_29300).
Step 9: N-Acetyl-O-demethylpuromycin <=> N-Acetylpuromycin. N-Acetyl-O-demethylpuromycin + S-Adenosyl-L-methionine <=> N-Acetylpuromycin + S-Adenosyl-L-homocysteine (R05676, EC 2.1.1.38). Catalysed by O-demethylpuromycin O-methyltransferase: CP975_29310.
Step 10: N-Acetylpuromycin <=> Puromycin. N-Acetylpuromycin + H2O <=> Puromycin + Acetate (R05677). Catalysed by N-acetylpuromycin N-acetylhydrolase: CP975_29270.

Riboflavin biosynthesis, plants and bacteria, GTP => riboflavin/FMN/FAD (module M00125, complete in this genome):
Step 1: GTP <=> 2,5-Diamino-6-(5-phospho-D-ribosylamino)pyrimidin-4(3H)-one. GTP + 4 H2O <=> Formate + 2,5-Diamino-6-(5-phospho-D-ribosylamino)pyrimidin-4(3H)-one + 2 Orthophosphate (R00425, EC 3.5.4.25). Catalysed by 3,4-dihydroxy 2-butanone 4-phosphate synthase / GTP cyclohydrolase II: CP975_05345.
Step 2: 2,5-Diamino-6-(5-phospho-D-ribosylamino)pyrimidin-4(3H)-one <=> 5-Amino-6-(5'-phosphoribosylamino)uracil. 2,5-Diamino-6-(5-phospho-D-ribosylamino)pyrimidin-4(3H)-one + H2O <=> 5-Amino-6-(5'-phosphoribosylamino)uracil + Ammonia (R03459, EC 3.5.4.26). Catalysed by diaminohydroxyphosphoribosylaminopyrimidine deaminase / 5-amino-6-(5-phosphoribosylamino)uracil reductase: ribD (CP975_05360).
Step 3: 5-Amino-6-(5'-phosphoribosylamino)uracil <=> 5-Amino-6-(5'-phospho-D-ribitylamino)uracil. 5-Amino-6-(5'-phospho-D-ribitylamino)uracil + NADP+ <=> 5-Amino-6-(5'-phosphoribosylamino)uracil + NADPH + H+ (R03458, EC 1.1.1.193). Catalysed by diaminohydroxyphosphoribosylaminopyrimidine deaminase / 5-amino-6-(5-phosphoribosylamino)uracil reductase: ribD.
Step 4: 5-Amino-6-(5'-phospho-D-ribitylamino)uracil <=> 5-Amino-6-(1-D-ribitylamino)uracil. 5-Amino-6-(5'-phospho-D-ribitylamino)uracil + H2O <=> 5-Amino-6-(1-D-ribitylamino)uracil + Orthophosphate (R07280, EC 3.1.3.104). Catalysed by FMN hydrolase / 5-amino-6-(5-phospho-D-ribitylamino)uracil phosphatase: CP975_04380.
Step 5: New starting compound: D-Ribulose 5-phosphate <=> L-3,4-Dihydroxybutan-2-one 4-phosphate. D-Ribulose 5-phosphate <=> L-3,4-Dihydroxybutan-2-one 4-phosphate + Formate (R07281, EC 4.1.99.12). Catalysed by 3,4-dihydroxy 2-butanone 4-phosphate synthase / GTP cyclohydrolase II: CP975_05345.
Step 6: 5-Amino-6-(1-D-ribitylamino)uracil + L-3,4-Dihydroxybutan-2-one 4-phosphate <=> 6,7-Dimethyl-8-(D-ribityl)lumazine. 5-Amino-6-(1-D-ribitylamino)uracil + L-3,4-Dihydroxybutan-2-one 4-phosphate <=> 6,7-Dimethyl-8-(D-ribityl)lumazine + 2 H2O + Orthophosphate (R04457, EC 2.5.1.78). Catalysed by 6,7-dimethyl-8-ribityllumazine synthase: CP975_05340.
Step 7: 6,7-Dimethyl-8-(D-ribityl)lumazine <=> Riboflavin. 2 6,7-Dimethyl-8-(D-ribityl)lumazine <=> Riboflavin + 5-Amino-6-(1-D-ribitylamino)uracil (R00066, EC 2.5.1.9). Catalysed by riboflavin synthase: CP975_05355.
Step 8: Riboflavin <=> FMN. ATP + Riboflavin <=> ADP + FMN (R00549, EC 2.7.1.26). Catalysed by riboflavin kinase / FMN adenylyltransferase: CP975_26310.
Step 9: FMN <=> FAD. ATP + FMN <=> Diphosphate + FAD (R00161, EC 2.7.7.2). Catalysed by riboflavin kinase / FMN adenylyltransferase: CP975_26310.

Gluconeogenesis, oxaloacetate => fructose-6P (module M00003, complete in this genome):
Step 1: Oxaloacetate <=> Phosphoenolpyruvate. GTP + Oxaloacetate <=> GDP + Phosphoenolpyruvate + CO2 (R00431, EC 4.1.1.32). Catalysed by phosphoenolpyruvate carboxykinase (GTP): CP975_22315. Alternatively: ITP + Oxaloacetate <=> IDP + Phosphoenolpyruvate + CO2 (R00726, EC 4.1.1.32). Catalysed by phosphoenolpyruvate carboxykinase (GTP): CP975_22315.
Step 2: Phosphoenolpyruvate <=> 2-Phospho-D-glycerate. Reaction R00658 (CP975_14245), as in step 9 of module M00001.
Step 3: 2-Phospho-D-glycerate <=> 3-Phospho-D-glycerate. Reaction R01518 (CP975_16175, CP975_02245), as in step 8 of module M00001.
Step 4: 3-Phospho-D-glycerate <=> 3-Phospho-D-glyceroyl phosphate. Reaction R01512 (pgk), as in step 7 of module M00001.
Step 5: 3-Phospho-D-glyceroyl phosphate <=> D-Glyceraldehyde 3-phosphate. Reaction R01061 (gap, CP975_31050), as in step 6 of module M00001.
Step 6: D-Glyceraldehyde 3-phosphate <=> Glycerone phosphate. Reaction R01015 (CP975_08250), as in step 5 of module M00001.
Step 7: Glycerone phosphate + D-Glyceraldehyde 3-phosphate <=> D-Fructose 1,6-bisphosphate. Reaction R01068 (CP975_15895, CP975_18560), as in step 4 of module M00001.
Step 8: D-Fructose 1,6-bisphosphate <=> D-Fructose 6-phosphate. D-Fructose 1,6-bisphosphate + H2O <=> D-Fructose 6-phosphate + Orthophosphate (R00762, EC 3.1.3.11). Catalysed by fructose-1,6-bisphosphatase II: glpX (CP975_22605).

Methionine biosynthesis, aspartate => homoserine => methionine (module M00017, complete in this genome):
Step 1: L-Aspartate <=> 4-Phospho-L-aspartate. Reaction R00480 (CP975_18725), as in step 1 of module M00016.
Step 2: 4-Phospho-L-aspartate <=> L-Aspartate 4-semialdehyde. Reaction R02291 (CP975_12025, CP975_18730), as in step 2 of module M00016.
Step 3: L-Aspartate 4-semialdehyde <=> L-Homoserine. L-Homoserine + NAD+ <=> L-Aspartate 4-semialdehyde + NADH + H+ (R01773, EC 1.1.1.3). Catalysed by homoserine dehydrogenase: CP975_24440. Alternatively: L-Homoserine + NADP+ <=> L-Aspartate 4-semialdehyde + NADPH + H+ (R01775, EC 1.1.1.3). Catalysed by homoserine dehydrogenase: CP975_24440.
Step 4: L-Homoserine <=> O-Succinyl-L-homoserine. Succinyl-CoA + L-Homoserine <=> CoA + O-Succinyl-L-homoserine (R01777, EC 2.3.1.46). Catalysed by homoserine O-acetyltransferase/O-succinyltransferase: CP975_27455.
Step 5: O-Succinyl-L-homoserine <=> L-Cystathionine. O-Succinyl-L-homoserine + L-Cysteine <=> L-Cystathionine + Succinate (R03260, EC 2.5.1.48). Catalysed by cystathionine gamma-synthase: CP975_22210.
Step 6: From the product of step 3: L-Homoserine <=> O-Phospho-L-homoserine. ATP + L-Homoserine <=> ADP + O-Phospho-L-homoserine (R01771, EC 2.7.1.39). Catalysed by homoserine kinase: CP975_24450.
Step 7: O-Phospho-L-homoserine <=> L-Cystathionine. Reaction R13363. No gene is listed for this step.
Step 8: L-Cystathionine <=> L-Homocysteine. L-Cystathionine + H2O <=> L-Homocysteine + Ammonia + Pyruvate (R01286, EC 4.4.1.13). Catalysed by cysteine-S-conjugate beta-lyase: CP975_33765.
Step 9: L-Homocysteine <=> L-Methionine. 5-Methyltetrahydrofolate + L-Homocysteine <=> Tetrahydrofolate + L-Methionine (R00946, EC 2.1.1.13). Catalysed by 5-methyltetrahydrofolate--homocysteine methyltransferase: metH (CP975_06470).

C5 isoprenoid biosynthesis, non-mevalonate pathway (module M00096, complete in this genome):
Step 1: D-Glyceraldehyde 3-phosphate + Pyruvate <=> 1-Deoxy-D-xylulose 5-phosphate. Pyruvate + D-Glyceraldehyde 3-phosphate <=> 1-Deoxy-D-xylulose 5-phosphate + CO2 (R05636, EC 2.2.1.7). Catalysed by 1-deoxy-D-xylulose-5-phosphate synthase: dxs (CP975_27920), dxs (CP975_31270).
Step 2: 1-Deoxy-D-xylulose 5-phosphate <=> 2-C-Methyl-D-erythritol 4-phosphate. 2-C-Methyl-D-erythritol 4-phosphate + NADP+ <=> 1-Deoxy-D-xylulose 5-phosphate + NADPH + H+ (R05688, EC 1.1.1.267). Catalysed by 1-deoxy-D-xylulose-5-phosphate reductoisomerase: CP975_26225.
Step 3: 2-C-Methyl-D-erythritol 4-phosphate <=> 4-(Cytidine 5'-diphospho)-2-C-methyl-D-erythritol. 2-C-Methyl-D-erythritol 4-phosphate + CTP <=> 4-(Cytidine 5'-diphospho)-2-C-methyl-D-erythritol + Diphosphate (R05633, EC 2.7.7.60). Catalysed by 2-C-methyl-D-erythritol 4-phosphate cytidylyltransferase: CP975_16120.
Step 4: 4-(Cytidine 5'-diphospho)-2-C-methyl-D-erythritol <=> 2-Phospho-4-(cytidine 5'-diphospho)-2-C-methyl-D-erythritol. 4-(Cytidine 5'-diphospho)-2-C-methyl-D-erythritol + ATP <=> 2-Phospho-4-(cytidine 5'-diphospho)-2-C-methyl-D-erythritol + ADP (R05634, EC 2.7.1.148). Catalysed by 4-diphosphocytidyl-2-C-methyl-D-erythritol kinase: CP975_14490.
Step 5: 2-Phospho-4-(cytidine 5'-diphospho)-2-C-methyl-D-erythritol <=> 2-C-Methyl-D-erythritol 2,4-cyclodiphosphate. 2-Phospho-4-(cytidine 5'-diphospho)-2-C-methyl-D-erythritol <=> 2-C-Methyl-D-erythritol 2,4-cyclodiphosphate + CMP (R05637, EC 4.6.1.12). Catalysed by 2-C-methyl-D-erythritol 2,4-cyclodiphosphate synthase: CP975_16115.
Step 6: 2-C-Methyl-D-erythritol 2,4-cyclodiphosphate <=> 1-Hydroxy-2-methyl-2-butenyl 4-diphosphate. 2-C-Methyl-D-erythritol 2,4-cyclodiphosphate + 2 Reduced ferredoxin <=> 1-Hydroxy-2-methyl-2-butenyl 4-diphosphate + H2O + 2 Oxidized ferredoxin (R08689, EC 1.17.7.1). Catalysed by (E)-4-hydroxy-3-methylbut-2-enyl-diphosphate synthase: CP975_26235. Alternatively: 1-Hydroxy-2-methyl-2-butenyl 4-diphosphate + H2O + Oxidized flavodoxin <=> 2-C-Methyl-D-erythritol 2,4-cyclodiphosphate + Reduced flavodoxin (R10859, EC 1.17.7.3). Catalysed by (E)-4-hydroxy-3-methylbut-2-enyl-diphosphate synthase: CP975_26235.
Step 7: 1-Hydroxy-2-methyl-2-butenyl 4-diphosphate <=> Isopentenyl diphosphate. 1-Hydroxy-2-methyl-2-butenyl 4-diphosphate + 2 Reduced ferredoxin + 2 H+ <=> Isopentenyl diphosphate + 2 Oxidized ferredoxin + H2O (R05884, EC 1.17.7.4). Catalysed by 4-hydroxy-3-methylbut-2-en-1-yl diphosphate reductase: CP975_22635.
Step 8: Isopentenyl diphosphate <=> Dimethylallyl diphosphate (R01123, EC 5.3.3.2). Catalysed by isopentenyl-diphosphate Delta-isomerase: CP975_31180.

Heme biosynthesis, bacteria, glutamyl-tRNA => coproporphyrin III => heme (module M00926, complete in this genome):
Step 1: L-Glutamyl-tRNA(Glu) <=> (S)-4-Amino-5-oxopentanoate. L-Glutamyl-tRNA(Glu) + NADPH + H+ <=> (S)-4-Amino-5-oxopentanoate + tRNA(Glu) + NADP+ (R04109, EC 1.2.1.70). Catalysed by glutamyl-tRNA reductase: CP975_20050.
Step 2: (S)-4-Amino-5-oxopentanoate <=> 5-Aminolevulinate. 5-Aminolevulinate <=> (S)-4-Amino-5-oxopentanoate (R02272, EC 5.4.3.8). Catalysed by glutamate-1-semialdehyde 2,1-aminomutase: CP975_03270, hemL (CP975_20160).
Step 3: 5-Aminolevulinate <=> Porphobilinogen. 2 5-Aminolevulinate <=> Porphobilinogen + 2 H2O (R00036, EC 4.2.1.24). Catalysed by porphobilinogen synthase: hemB (CP975_20065).
Step 4: Porphobilinogen <=> Hydroxymethylbilane. 4 Porphobilinogen + H2O <=> Hydroxymethylbilane + 4 Ammonia (R00084, EC 2.5.1.61). Catalysed by hydroxymethylbilane synthase: CP975_20055, hemC (CP975_32790).
Step 5: Hydroxymethylbilane <=> Uroporphyrinogen III. Hydroxymethylbilane <=> Uroporphyrinogen III + H2O (R03165, EC 4.2.1.75). Catalysed by uroporphyrinogen-III synthase: CP975_13355; uroporphyrinogen III methyltransferase / synthase: CP975_20060.
Step 6: Uroporphyrinogen III <=> Coproporphyrinogen III. Uroporphyrinogen III <=> Coproporphyrinogen III + 4 CO2 (R03197, EC 4.1.1.37). Catalysed by uroporphyrinogen decarboxylase: hemE (CP975_28025).
Step 7: Coproporphyrinogen III <=> Coproporphyrin III. Coproporphyrinogen III + 3 Oxygen <=> Coproporphyrin III + 3 Hydrogen peroxide (R04178, EC 1.3.3.15). Catalysed by protoporphyrinogen/coproporphyrinogen III oxidase: hemG (CP975_28045).
Step 8: Coproporphyrin III <=> Fe-coproporphyrin III. Fe-coproporphyrin III + 2 H+ <=> Coproporphyrin III + Fe2+ (R11329, EC 4.99.1.9). Catalysed by protoporphyrin/coproporphyrin ferrochelatase: CP975_27015.
Step 9: Fe-coproporphyrin III <=> Heme. Fe-coproporphyrin III + 2 Hydrogen peroxide <=> Heme + 2 CO2 + 4 H2O (R11522, EC 1.3.98.5). Catalysed by hydrogen peroxide-dependent heme synthase: CP975_28050.

Deoxyribonucleotide biosynthesis, ADP/GDP/CDP/UDP => dATP/dGTP/dCTP/dUTP (module M00053, complete in this genome):
Step 1: ADP <=> dADP. dADP + Thioredoxin disulfide + H2O <=> Thioredoxin + ADP (R02017, EC 1.17.4.1). Catalysed by ribonucleoside-diphosphate reductase alpha chain: CP975_23805, CP975_26765; ribonucleoside-diphosphate reductase beta chain: CP975_23800.
Step 2: dADP <=> dATP. ATP + dADP <=> ADP + dATP (R01137, EC 2.7.4.6). Catalysed by nucleoside-diphosphate kinase: CP975_11815.
Step 3: New starting compound: GDP <=> dGDP. dGDP + Thioredoxin disulfide + H2O <=> GDP + Thioredoxin (R02019, EC 1.17.4.1). Catalysed by ribonucleoside-diphosphate reductase alpha chain: CP975_23805, CP975_26765; ribonucleoside-diphosphate reductase beta chain: CP975_23800.
Step 4: dGDP <=> dGTP. ATP + dGDP <=> ADP + dGTP (R01857, EC 2.7.4.6). Catalysed by nucleoside-diphosphate kinase: CP975_11815.
Step 5: New starting compound: CDP <=> dCDP. dCDP + Thioredoxin disulfide + H2O <=> Thioredoxin + CDP (R02024, EC 1.17.4.1). Catalysed by ribonucleoside-diphosphate reductase alpha chain: CP975_23805, CP975_26765; ribonucleoside-diphosphate reductase beta chain: CP975_23800.
Step 6: dCDP <=> dCTP. ATP + dCDP <=> ADP + dCTP (R02326, EC 2.7.4.6). Catalysed by nucleoside-diphosphate kinase: CP975_11815.
Step 7: New starting compound: UDP <=> dUDP. dUDP + Thioredoxin disulfide + H2O <=> Thioredoxin + UDP (R02018, EC 1.17.4.1). Catalysed by ribonucleoside-diphosphate reductase alpha chain: CP975_23805, CP975_26765; ribonucleoside-diphosphate reductase beta chain: CP975_23800.
Step 8: dUDP <=> dUTP. ATP + dUDP <=> ADP + dUTP (R02331, EC 2.7.4.6). Catalysed by nucleoside-diphosphate kinase: CP975_11815.

Siroheme biosynthesis, glutamyl-tRNA => siroheme (module M00846, complete in this genome):
Step 1: L-Glutamyl-tRNA(Glu) <=> (S)-4-Amino-5-oxopentanoate. Reaction R04109 (CP975_20050), as in step 1 of module M00926.
Step 2: (S)-4-Amino-5-oxopentanoate <=> 5-Aminolevulinate. Reaction R02272 (CP975_03270, hemL), as in step 2 of module M00926.
Step 3: 5-Aminolevulinate <=> Porphobilinogen. Reaction R00036 (hemB), as in step 3 of module M00926.
Step 4: Porphobilinogen <=> Hydroxymethylbilane. Reaction R00084 (CP975_20055, hemC), as in step 4 of module M00926.
Step 5: Hydroxymethylbilane <=> Uroporphyrinogen III. Reaction R03165 (CP975_13355, CP975_20060), as in step 5 of module M00926.
Step 6: Uroporphyrinogen III <=> Precorrin 2. 2 S-Adenosyl-L-methionine + Uroporphyrinogen III <=> 2 S-Adenosyl-L-homocysteine + Precorrin 2 (R03194, EC 2.1.1.107). Catalysed by uroporphyrin-III C-methyltransferase / precorrin-2 dehydrogenase / sirohydrochlorin ferrochelatase: cobA (CP975_05895), cobA (CP975_34370); uroporphyrinogen III methyltransferase / synthase: CP975_20060.
Step 7: Precorrin 2 <=> Sirohydrochlorin. Precorrin 2 + NAD+ <=> Sirohydrochlorin + NADH + H+ (R03947, EC 1.3.1.76). Catalysed by uroporphyrin-III C-methyltransferase / precorrin-2 dehydrogenase / sirohydrochlorin ferrochelatase: cobA.
Step 8: Sirohydrochlorin <=> Siroheme. Siroheme + 2 H+ <=> Fe2+ + Sirohydrochlorin (R02864, EC 4.99.1.4). Catalysed by uroporphyrin-III C-methyltransferase / precorrin-2 dehydrogenase / sirohydrochlorin ferrochelatase: cobA.

UDP-MurNAc biosynthesis, Fru-6P => UDP-MurNAc (module M00995, complete in this genome):
Step 1: D-Fructose 6-phosphate <=> D-Glucosamine 6-phosphate. L-Glutamine + D-Fructose 6-phosphate <=> L-Glutamate + D-Glucosamine 6-phosphate (R00768, EC 2.6.1.16). Catalysed by glutamine---fructose-6-phosphate transaminase (isomerizing): glmS (CP975_12530), CP975_23865.
Step 2: D-Glucosamine 6-phosphate <=> alpha-D-Glucosamine 1-phosphate. alpha-D-Glucosamine 1-phosphate <=> D-Glucosamine 6-phosphate (R02060, EC 5.4.2.10). Catalysed by phosphoglucosamine mutase: CP975_21170.
Step 3: alpha-D-Glucosamine 1-phosphate <=> N-Acetyl-alpha-D-glucosamine 1-phosphate. Acetyl-CoA + alpha-D-Glucosamine 1-phosphate <=> CoA + N-Acetyl-alpha-D-glucosamine 1-phosphate (R05332, EC 2.3.1.157). Catalysed by bifunctional UDP-N-acetylglucosamine pyrophosphorylase / glucosamine-1-phosphate N-acetyltransferase: glmU (CP975_14370).
Step 4: N-Acetyl-alpha-D-glucosamine 1-phosphate <=> UDP-N-acetyl-alpha-D-glucosamine. UTP + N-Acetyl-alpha-D-glucosamine 1-phosphate <=> Diphosphate + UDP-N-acetyl-alpha-D-glucosamine (R00416, EC 2.7.7.23). Catalysed by bifunctional UDP-N-acetylglucosamine pyrophosphorylase / glucosamine-1-phosphate N-acetyltransferase: glmU.
Step 5: UDP-N-acetyl-alpha-D-glucosamine <=> UDP-N-acetyl-3-(1-carboxyvinyl)-D-glucosamine. Phosphoenolpyruvate + UDP-N-acetyl-alpha-D-glucosamine <=> UDP-N-acetyl-3-(1-carboxyvinyl)-D-glucosamine + Orthophosphate (R00660, EC 2.5.1.7). Catalysed by UDP-N-acetylglucosamine 1-carboxyvinyltransferase: murA (CP975_13320), CP975_27825.
Step 6: UDP-N-acetyl-3-(1-carboxyvinyl)-D-glucosamine <=> UDP-N-acetylmuramate. UDP-N-acetylmuramate + NAD+ <=> UDP-N-acetyl-3-(1-carboxyvinyl)-D-glucosamine + NADH + H+ (R03191, EC 1.3.1.98). Catalysed by UDP-N-acetylmuramate dehydrogenase: CP975_20895. Alternatively: UDP-N-acetylmuramate + NADP+ <=> UDP-N-acetyl-3-(1-carboxyvinyl)-D-glucosamine + NADPH + H+ (R03192, EC 1.3.1.98). Catalysed by UDP-N-acetylmuramate dehydrogenase: CP975_20895.

Purine degradation, xanthine => urea (module M00546, complete in this genome):
Step 1: Xanthine <=> Urate. Xanthine + NAD+ + H2O <=> Urate + NADH + H+ (R02103, EC 1.17.1.4). Catalysed by xanthine dehydrogenase YagR molybdenum-binding subunit: CP975_02195, CP975_33165; xanthine dehydrogenase YagS FAD-binding subunit: CP975_02200, CP975_33170; xanthine dehydrogenase YagT iron-sulfur-binding subunit: CP975_02205, CP975_33175.
Step 2: Urate <=> 5-Hydroxyisourate. Urate + Oxygen + H2O <=> 5-Hydroxyisourate + Hydrogen peroxide (R02106, EC 1.7.3.3). Catalysed by urate oxidase: pucL (CP975_29065).
Step 3: 5-Hydroxyisourate <=> 5-Hydroxy-2-oxo-4-ureido-2,5-dihydro-1H-imidazole-5-carboxylate. 5-Hydroxyisourate + H2O <=> 5-Hydroxy-2-oxo-4-ureido-2,5-dihydro-1H-imidazole-5-carboxylate (R06601, EC 3.5.2.17). Catalysed by 5-hydroxyisourate hydrolase: uraH (CP975_29060).
Step 4: 5-Hydroxy-2-oxo-4-ureido-2,5-dihydro-1H-imidazole-5-carboxylate <=> (S)-Allantoin. 5-Hydroxy-2-oxo-4-ureido-2,5-dihydro-1H-imidazole-5-carboxylate <=> (S)-Allantoin + CO2 (R06604, EC 4.1.1.97). Catalysed by 2-oxo-4-hydroxy-4-carboxy-5-ureidoimidazoline decarboxylase: CP975_21755, uraD (CP975_29055).
Step 5: (S)-Allantoin <=> Allantoate. (S)-Allantoin + H2O <=> Allantoate (R02425, EC 3.5.2.5). Catalysed by allantoinase: allB (CP975_29355).
Step 6: Allantoate <=> Urea. Allantoate + H2O <=> (S)-Ureidoglycolate + Urea (R02422, EC 3.5.3.4). Catalysed by allantoicase: alc (CP975_29360).

Pyrimidine deoxyribonucleotide biosynthesis, UDP => dTTP (module M00938, complete in this genome):
Step 1: UDP <=> dUDP. Reaction R02018 (CP975_23805, CP975_26765, CP975_23800), as in step 7 of module M00053.
Step 2: dUDP <=> dUTP. Reaction R02331 (CP975_11815), as in step 8 of module M00053.
Step 3: dUTP <=> dUMP. dUTP + H2O <=> dUMP + Diphosphate (R02100, EC 3.6.1.23). Catalysed by dUTP diphosphatase: CP975_27055.
Step 4: dUMP <=> dTMP. 5,10-Methylenetetrahydrofolate + dUMP + NADPH + H+ <=> Tetrahydrofolate + dTMP + NADP+ (R06613, EC 2.1.1.148). Catalysed by thymidylate synthase (FAD): CP975_26455.
Step 5: dTMP <=> dTDP. ATP + dTMP <=> ADP + dTDP (R02094, EC 2.7.4.9). Catalysed by dTMP kinase: CP975_19390.
Step 6: dTDP <=> dTTP. ATP + dTDP <=> ADP + dTTP (R02093, EC 2.7.4.6). Catalysed by nucleoside-diphosphate kinase: CP975_11815.

Adenine ribonucleotide degradation, AMP => Urate (module M00958, complete in this genome):
Step 1: AMP <=> IMP. Reaction R00181. No gene is listed for this step.
Step 2: IMP <=> Inosine. IMP + H2O <=> Inosine + Orthophosphate (R01126, EC 3.1.3.5). Catalysed by 5'-nucleotidase: CP975_16450; 5'-nucleotidase: CP975_12825.
Step 3: From the substrate of step 1: AMP <=> Adenosine. AMP + H2O <=> Adenosine + Orthophosphate (R00183, EC 3.1.3.5). Catalysed by 5'-nucleotidase: CP975_16450; 5'-nucleotidase: CP975_12825.
Step 4: Adenosine <=> Inosine. Adenosine + H2O <=> Inosine + Ammonia (R01560, EC 3.5.4.4). Catalysed by adenosine deaminase: CP975_20900, CP975_21965; purine-nucleoside/S-methyl-5'-thioadenosine phosphorylase / adenosine deaminase: pgeF (CP975_09090).
Step 5: Inosine <=> Hypoxanthine. Inosine + Orthophosphate <=> Hypoxanthine + alpha-D-Ribose 1-phosphate (R01863, EC 2.4.2.1). Catalysed by purine-nucleoside phosphorylase: CP975_22045; purine-nucleoside/S-methyl-5'-thioadenosine phosphorylase / adenosine deaminase: pgeF.
Step 6: Hypoxanthine <=> Xanthine. Hypoxanthine + NAD+ + H2O <=> Xanthine + NADH + H+ (R01768, EC 1.17.1.4). Catalysed by xanthine dehydrogenase YagR molybdenum-binding subunit: CP975_02195, CP975_33165; xanthine dehydrogenase YagS FAD-binding subunit: CP975_02200, CP975_33170; xanthine dehydrogenase YagT iron-sulfur-binding subunit: CP975_02205, CP975_33175.
Step 7: Xanthine <=> Urate. Reaction R02103 (CP975_02195, CP975_33165, CP975_02200, CP975_33170, CP975_02205, CP975_33175), as in step 1 of module M00546.

Menaquinone biosynthesis, futalosine pathway (module M00930, complete in this genome):
Step 1: Chorismate <=> 3-[(1-Carboxyvinyl)oxy]benzoate. Chorismate <=> 3-[(1-Carboxyvinyl)oxy]benzoate + H2O (R10666, EC 4.2.1.151). Catalysed by chorismate dehydratase: CP975_20340.
Step 2: 3-[(1-Carboxyvinyl)oxy]benzoate <=> 6-Amino-6-deoxyfutalosine. S-Adenosyl-L-methionine + 3-[(1-Carboxyvinyl)oxy]benzoate + H2O <=> 6-Amino-6-deoxyfutalosine + L-Methionine + HCO3- (R10667, EC 2.5.1.120). Catalysed by aminodeoxyfutalosine synthase: mqnE (CP975_20240).
Step 3: 6-Amino-6-deoxyfutalosine <=> Futalosine. 6-Amino-6-deoxyfutalosine + H2O <=> Futalosine + Ammonia (R10695, EC 3.5.4.40). Catalysed by aminodeoxyfutalosine deaminase: CP975_26140.
Step 4: Futalosine <=> Dehypoxanthine futalosine. Futalosine + H2O <=> Dehypoxanthine futalosine + Hypoxanthine (R08587, EC 3.2.2.26). Catalysed by futalosine hydrolase: CP975_15595.
Step 5: Dehypoxanthine futalosine <=> Cyclic dehypoxanthine futalosine. Dehypoxanthine futalosine + S-Adenosyl-L-methionine <=> Cyclic dehypoxanthine futalosine + 5'-Deoxyadenosine + L-Methionine (R08588, EC 1.21.98.1). Catalysed by cyclic dehypoxanthinyl futalosine synthase: mqnC (CP975_20470).
Step 6: Cyclic dehypoxanthine futalosine <=> 1,4-Dihydroxy-6-naphthoate. Cyclic dehypoxanthine futalosine <=> 1,4-Dihydroxy-6-naphthoate + Glycerone (R08589, EC 4.1.99.29). Catalysed by 5,8-dihydroxy-2-naphthoate synthase: CP975_15600.

Ornithine-ammonia cycle (module M00978, complete in this genome):
Step 1: Ammonia <=> L-Glutamine. ATP + L-Glutamate + Ammonia <=> ADP + Orthophosphate + L-Glutamine (R00253, EC 6.3.1.2). Catalysed by glutamine synthetase: CP975_06220, glnA (CP975_09680), CP975_09740, CP975_09880.
Step 2: L-Glutamine <=> Carbamoyl phosphate. 2 ATP + L-Glutamine + HCO3- + H2O <=> 2 ADP + Orthophosphate + L-Glutamate + Carbamoyl phosphate (R00575, EC 6.3.5.5). Catalysed by carbamoyl-phosphate synthase large subunit: CP975_05505; carbamoyl-phosphate synthase small subunit: CP975_05510.
Step 3: Carbamoyl phosphate <=> L-Citrulline. Carbamoyl phosphate + L-Ornithine <=> Orthophosphate + L-Citrulline (R01398, EC 2.1.3.3). Catalysed by ornithine carbamoyltransferase: CP975_00760, CP975_00905, argF (CP975_22840).
Step 4: L-Citrulline <=> N-(L-Arginino)succinate. ATP + L-Citrulline + L-Aspartate <=> AMP + Diphosphate + N-(L-Arginino)succinate (R01954, EC 6.3.4.5). Catalysed by argininosuccinate synthase: CP975_32580.
Step 5: N-(L-Arginino)succinate <=> L-Arginine. N-(L-Arginino)succinate <=> Fumarate + L-Arginine (R01086, EC 4.3.2.1). Catalysed by argininosuccinate lyase: argH (CP975_05990).
Step 6: L-Arginine <=> CO2 + Ammonia. L-Arginine + 2 H2O <=> L-Ornithine + CO2 + 2 Ammonia (R13308, EC 3.5.3.27). Catalysed by arginine dihydrolase: CP975_00390, CP975_10100.

Ornithine biosynthesis, glutamate => ornithine (module M00028, complete in this genome):
Step 1: L-Glutamate <=> N-Acetyl-L-glutamate. Acetyl-CoA + L-Glutamate <=> CoA + N-Acetyl-L-glutamate (R00259, EC 2.3.1.1). Catalysed by amino-acid N-acetyltransferase: CP975_19805; glutamate N-acetyltransferase / amino-acid N-acetyltransferase: argJ (CP975_06020); N-acetylglutamate synthase: CP975_23270.
Step 2: N-Acetyl-L-glutamate <=> N-Acetyl-L-glutamate 5-phosphate. ATP + N-Acetyl-L-glutamate <=> ADP + N-Acetyl-L-glutamate 5-phosphate (R02649, EC 2.7.2.8). Catalysed by acetylglutamate kinase: argB (CP975_06015).
Step 3: N-Acetyl-L-glutamate 5-phosphate <=> N-Acetyl-L-glutamate 5-semialdehyde. N-Acetyl-L-glutamate 5-semialdehyde + Orthophosphate + NADP+ <=> N-Acetyl-L-glutamate 5-phosphate + NADPH + H+ (R03443, EC 1.2.1.38). Catalysed by N-acetyl-gamma-glutamyl-phosphate reductase: CP975_06025.
Step 4: N-Acetyl-L-glutamate 5-semialdehyde <=> N-Acetylornithine. N-Acetylornithine + 2-Oxoglutarate <=> N-Acetyl-L-glutamate 5-semialdehyde + L-Glutamate (R02283, EC 2.6.1.11). Catalysed by acetylornithine/N-succinyldiaminopimelate aminotransferase: CP975_06010.
Step 5: N-Acetylornithine <=> L-Ornithine. N-Acetylornithine + L-Glutamate <=> L-Ornithine + N-Acetyl-L-glutamate (R02282, EC 2.3.1.35). Catalysed by glutamate N-acetyltransferase / amino-acid N-acetyltransferase: argJ.

Guanine ribonucleotide biosynthesis, IMP => GDP,GTP (module M00050, complete in this genome):
Step 1: IMP <=> Xanthosine 5'-phosphate. IMP + NAD+ + H2O <=> Xanthosine 5'-phosphate + NADH + H+ (R01130, EC 1.1.1.205). Catalysed by IMP dehydrogenase: guaB (CP975_21300), CP975_21305.
Step 2: Xanthosine 5'-phosphate <=> GMP. ATP + Xanthosine 5'-phosphate + Ammonia <=> AMP + Diphosphate + GMP (R01230, EC 6.3.5.2). Catalysed by GMP synthase (glutamine-hydrolysing): CP975_21385. Alternatively: ATP + Xanthosine 5'-phosphate + L-Glutamine + H2O <=> AMP + Diphosphate + GMP + L-Glutamate (R01231, EC 6.3.5.2). Catalysed by GMP synthase (glutamine-hydrolysing): CP975_21385.
Step 3: GMP <=> GDP. ATP + GMP <=> ADP + GDP (R00332, EC 2.7.4.8). Catalysed by guanylate kinase: CP975_05485.
Step 4: GDP <=> GTP. ATP + GDP <=> ADP + GTP (R00330, EC 2.7.4.6). Catalysed by nucleoside-diphosphate kinase: CP975_11815.

Pyrimidine ribonucleotide biosynthesis, UMP => UDP/UTP,CDP/CTP (module M00052, complete in this genome):
Step 1: UMP <=> UDP. ATP + UMP <=> ADP + UDP (R00158, EC 2.7.4.22). Catalysed by uridylate kinase: CP975_25925.
Step 2: UDP <=> UTP. ATP + UDP <=> ADP + UTP (R00156, EC 2.7.4.6). Catalysed by nucleoside-diphosphate kinase: CP975_11815.
Step 3: UTP <=> CTP. ATP + UTP + Ammonia <=> ADP + Orthophosphate + CTP (R00571, EC 6.3.4.2). Catalysed by CTP synthase: CP975_07365. Alternatively: ATP + UTP + L-Glutamine + H2O <=> ADP + Orthophosphate + CTP + L-Glutamate (R00573, EC 6.3.4.2). Catalysed by CTP synthase: CP975_07365.
Step 4: CTP <=> CDP. ATP + CDP <=> ADP + CTP (R00570, EC 2.7.4.6). Catalysed by nucleoside-diphosphate kinase: CP975_11815.

Ectoine biosynthesis, aspartate => ectoine (module M00033, complete in this genome):
Step 1: L-Aspartate <=> 4-Phospho-L-aspartate. Reaction R00480 (CP975_18725), as in step 1 of module M00016.
Step 2: 4-Phospho-L-aspartate <=> L-Aspartate 4-semialdehyde. Reaction R02291 (CP975_12025, CP975_18730), as in step 2 of module M00016.
Step 3: L-Aspartate 4-semialdehyde <=> L-2,4-Diaminobutanoate. L-Glutamate + L-Aspartate 4-semialdehyde <=> 2-Oxoglutarate + L-2,4-Diaminobutanoate (R06977, EC 2.6.1.76). Catalysed by diaminobutyrate-2-oxoglutarate transaminase: ectB (CP975_07885), CP975_26730.
Step 4: L-2,4-Diaminobutanoate <=> N(gamma)-Acetyldiaminobutyrate. L-2,4-Diaminobutanoate + Acetyl-CoA <=> N(gamma)-Acetyldiaminobutyrate + CoA (R06978, EC 2.3.1.178). Catalysed by L-2,4-diaminobutyric acid acetyltransferase: ectA (CP975_00990), ectA (CP975_07880).
Step 5: N(gamma)-Acetyldiaminobutyrate <=> Ectoine. N(gamma)-Acetyldiaminobutyrate <=> H2O + Ectoine (R06979, EC 4.2.1.108). Catalysed by L-ectoine synthase: CP975_07890.

NAD biosynthesis, aspartate => quinolinate => NAD (module M00115, complete in this genome):
Step 1: L-Aspartate <=> Iminoaspartate. L-Aspartate + Oxygen <=> Iminoaspartate + Hydrogen peroxide (R00481, EC 1.4.3.16). Catalysed by L-aspartate oxidase: CP975_19775.
Step 2: Iminoaspartate <=> Quinolinate. Quinolinate + 2 H2O + Orthophosphate <=> Iminoaspartate + Glycerone phosphate (R04292, EC 2.5.1.72). Catalysed by quinolinate synthase: nadA (CP975_09510).
Step 3: Quinolinate <=> Nicotinate D-ribonucleotide. Nicotinate D-ribonucleotide + Diphosphate + CO2 <=> Quinolinate + 5-Phospho-alpha-D-ribose 1-diphosphate (R03348, EC 2.4.2.19). Catalysed by nicotinate-nucleotide pyrophosphorylase (carboxylating): CP975_19780.
